Fatty acid biosynthesis in Lactobacillus sp. HMSC068F07
Subsystem of Lactobacillus sp. HMSC068F07 (Tjmoutinho/Lactobacillus), a genome-scale metabolic model of Lactobacillus sp. HMSC068F07. It holds 12 reactions and 5 genes.
The model file names no subsystems; reactions are grouped by the subsystem or pathway that their identifiers have in BiGG, VMH, KEGG or MetaCyc, so a group may be only a fragment of its pathway.

- CoA + H+ + hexadecanoyl-acp ⇌ Palmitoyl-CoA + ACP in the cytosol. [Acyl-carrier-protein] acetyltransferase, encoded by 1739365_._3_._peg_._2717.
- H+ + Malonyl-CoA + ACP ⇌ CoA + Malonyl-acyl-carrierprotein- in the cytosol. Malonyl-CoA:[acyl-carrier-protein] S-malonyltransferase (EC 2.3.1.39, 2.3.1.85, 2.3.1.86), encoded by 1739365_._3_._peg_._2717.
- Butyryl-ACP + Malonyl-acyl-carrierprotein- → CO2 + 3-Oxohexanoyl-[acp] + ACP in the cytosol. butyryl-[acyl-carrier protein]:malonyl-[acyl-carrier-protein] C-acyltransferase (decarboxylating) (EC 2.3.1.179, 2.3.1.180, 2.3.1.41), encoded by 1739365_._3_._peg_._2715 and 1739365_._3_._peg_._2720.
- Acetyl-CoA + ACP ⇌ CoA + Acetyl-ACP in the cytosol. acetyl-CoA:[acyl-carrier-protein] S-acetyltransferase (EC 2.3.1.179, 2.3.1.180, 2.3.1.38), encoded by 1739365_._3_._peg_._2715 and 1739365_._3_._peg_._2720.
- Malonyl-acyl-carrierprotein- + Acetyl-ACP → CO2 + Acetoacetyl-ACP + ACP in the cytosol. Acyl-[acyl-carrier-protein]:malonyl-[acyl-carrier-protein] C-acyltransferase (decarboxylating) (EC 2.3.1.179, 2.3.1.180, 2.3.1.41), encoded by 1739365_._3_._peg_._2715 and 1739365_._3_._peg_._2720.
- H+ + Hexanoyl-ACP + Malonyl-acyl-carrierprotein- → CO2 + 3-oxooctanoyl-acp + ACP in the cytosol. hexanoyl-[acyl-carrier protein]:malonyl-[acyl-carrier-protein] C-acyltransferase (decarboxylating) (EC 2.3.1.179, 2.3.1.180, 2.3.1.41), encoded by 1739365_._3_._peg_._2715 and 1739365_._3_._peg_._2720.
- Decanoyl-ACP + Malonyl-acyl-carrierprotein- → CO2 + 3-oxododecanoyl-acp + ACP in the cytosol. Decanoyl-[acyl-carrier protein]:malonyl-[acyl-carrier-protein] C-acyltransferase (decarboxylating) (EC 2.3.1.179, 2.3.1.180, 2.3.1.41), encoded by 1739365_._3_._peg_._2715 and 1739365_._3_._peg_._2720.
- Dodecanoyl-ACP + Malonyl-acyl-carrierprotein- → CO2 + 3-oxotetradecanoyl-acp + ACP in the cytosol. dodecanoyl-[acyl-carrier-protein]:malonyl-[acyl-carrier-protein] C-acyltransferase (decarboxylating) (EC 2.3.1.179, 2.3.1.180, 2.3.1.41), encoded by 1739365_._3_._peg_._2715 and 1739365_._3_._peg_._2720.
- Myristoyl-ACP + Malonyl-acyl-carrierprotein- → CO2 + 3-oxohexadecanoyl-acp + ACP in the cytosol. Tetradecanoyl-[acyl-carrier protein]:malonyl-[acyl-carrier-protein] C-acyltransferase (decarboxylating) (EC 2.3.1.179, 2.3.1.180, 2.3.1.41), encoded by 1739365_._3_._peg_._2715 and 1739365_._3_._peg_._2720.
- Octanoyl-ACP + Malonyl-acyl-carrierprotein- → CO2 + 3-oxodecanoyl-acp + ACP in the cytosol. Octanoyl-[acyl-carrier protein]:malonyl-[acyl-carrier-protein] C-acyltransferase (decarboxylating) (EC 2.3.1.179, 2.3.1.180, 2.3.1.41), encoded by 1739365_._3_._peg_._2715 and 1739365_._3_._peg_._2720.
- ATP + CoA + Palmitate → PPi + AMP + H+ + Palmitoyl-CoA in the cytosol. Palmitate:CoA ligase (AMP-forming) (EC 6.2.1.3), encoded by 1739365_._3_._peg_._2470.
- ATP + Acetyl-CoA + H2CO3 ⇌ ADP + Phosphate + H+ + Malonyl-CoA in the cytosol. Acetyl-CoA:carbon-dioxide ligase (ADP-forming) (EC 6.4.1.2), encoded by 1739365_._3_._peg_._51.